Butanoate metabolism in Leuconostoc mesenteroides subsp. mesenteroides ATCC 8293
Subsystem of Koduru2022 - Leuconostoc mesenteroides subsp. mesenteroides ATCC 8293 (saranicolesousa/Project), a genome-scale metabolic model of Leuconostoc mesenteroides subsp. mesenteroides ATCC 8293. It holds 11 reactions and 13 genes.

1. alcohol dehydrogenase (2-Methylbutanol), EC 1.1.1.1
   2-methylbutanol + NAD+ <=> 2-methylbutanal + H+ + NADH  (cytoplasm)
   Genes: adhE or adhP

2. 3-methylbutanol dehydrogenase, EC 1.1.1.1
   3-methylbutanal + H+ + NADH <=> 3-methylbutanol + NAD+  (cytoplasm)
   Genes: adhE or adhP

3. (R)-acetoin dehydrogenase, EC 1.1.1.303
   Diacetyl + H+ + NADH <=> (R)-Acetoin + NAD+  (cytoplasm)
   Genes: LEUM_RS00550 or LEUM_RS00690 or LEUM_RS04445 or LEUM_RS05600

4. (R,R)-butanediol dehydrogenase, EC 1.1.1.4
   (R,R)-2,3-Butanediol + NAD+ <=> (R)-Acetoin + H+ + NADH  (cytoplasm)
   Genes: LEUM_RS00550 or LEUM_RS00690 or LEUM_RS04445 or LEUM_RS05600

5. acetoin dehydrogenase complex, E1 component, beta subunit, EC 2.3.1.190
   (R)-Acetoin + CoA + NAD+ => Acetaldehyde + Acetyl-CoA + H+ + NADH  (cytoplasm)
   Genes: LEUM_RS03590 and LEUM_RS03595

6. butyraldehyde:NAD+ oxidoreductase (CoA-acetylating), EC 1.2.1.10
   Butanoyl-CoA + H+ + NADH <=> Butanal + CoA + NAD+  (cytoplasm)
   Genes: adhE

7. 2-Acetolactate pyruvate-lyase, EC 2.2.1.6
   2-Oxobutanoate + H+ + Pyruvate => (S)-2-Aceto-2-hydroxybutanoate + CO2  (cytoplasm)
   Genes: alsS or (LEUM_RS09535 and ilvB)

8. acetolactate decarboxylase, EC 4.1.1.5
   (S)-2-Acetolactate + H+ => (R)-Acetoin + CO2  (cytoplasm)
   Genes: budA or budA

9. 2 methylbutanoyl p acyl kinase, EC 2.7.2.1
   2 methylbutanoyl p + ADP => 2-methyl butanoic acid + ATP  (cytoplasm)
   Genes: LEUM_RS02290

10. isovaleryl p acyl kinase, EC 2.7.2.1
   ADP + Isovaleryl phosphate => 3-methylbutanoic acid + ATP  (cytoplasm)
   Genes: LEUM_RS02290

11. isobutyryl p acyl kinase, EC 2.7.2.1
   ADP + isobutyryl_phosphate => 2-methylpropanoic acid + ATP  (cytoplasm)
   Genes: LEUM_RS02290

Genes: adhE, adhP, LEUM_RS00550, LEUM_RS00690, LEUM_RS04445, LEUM_RS05600, alsS, LEUM_RS09535, ilvB, LEUM_RS03590, LEUM_RS03595, budA, LEUM_RS02290